MetaCyc:TCA cycle variation V (plant) in Arabidopsis thaliana
Subsystem of Model Exported from COBRA Toolbox (emilpaulitz/PCM), a genome-scale metabolic model of Arabidopsis thaliana. It holds 6 reactions and 23 genes.

1. (S)-malate:NAD+ oxidoreductase, EC 1.1.1.37
   NAD+ + Malate <-> NADH + Oxaloacetate + H+, proton  (chloroplast)
   Genes: LOC113317930

2. acetyl-CoA:oxaloacetate C-acetyltransferase (thioester-hydrolysing), EC 2.3.3.1, 2.3.3.3, 2.3.3.5, 2.3.3.16
   H2O, water + [FA0705] CoA 2:0 [Acetyl coenzyme A] + Oxaloacetate -> CoA + H+, proton + Citrate  (chloroplast)
   Genes: lcl_NC_039366.1_prot_XP_026413402.1_2971 or lcl_NC_039366.1_prot_XP_026413403.1_2972 or lcl_NC_039366.1_prot_XP_026413404.1_2973 or lcl_NC_039368.1_prot_XP_026425189.1_1867 or lcl_NC_039368.1_prot_XP_026425190.1_1868 or lcl_NC_039368.1_prot_XP_026425191.1_1869

3. citrate hydro-lyase (cis-aconitate-forming), EC 4.2.1.3
   Citrate <-> H2O, water + cis-Aconitate  (chloroplast)
   Genes: LOC113287928 or LOC113304963 or LOC113318393 or LOC113348578 or lcl_NC_039358.1_prot_XP_026396780.1_2706 or lcl_NC_039358.1_prot_XP_026409869.1_4852 or lcl_NC_039359.1_prot_XP_026448192.1_3561 or lcl_NC_039363.1_prot_XP_026392598.1_2278 or lcl_NC_039363.1_prot_XP_026393960.1_4131 or lcl_NC_039367.1_prot_XP_026422333.1_1301

4. (S)-malate hydro-lyase (fumarate-forming), EC 4.2.1.2
   Malate <-> H2O, water + Fumarate  (chloroplast)
   Genes: A0A178U603
   Note: Imported from aragem model, gpr from Uniprot

5. (S)-malate:NAD+ oxidoreductase (decarboxylating), EC 1.1.1.38, 1.1.1.39
   NAD+ + Malate -> NADH + CO2, carbon dioxide + Pyruvate  (chloroplast)
   Note: Imported from aragem model, gpr from Uniprot

6. 2-oxoglutarate:NAD+ 2-oxidoreductase (CoA-succinylating);, EC 1.2.1.105
   NAD+ + CoA + alpha-Ketoglutarate, 2-Oxoglutarate -> NADH + CO2, carbon dioxide + Succinyl-CoA  (chloroplast)
   Genes: GRMZM2G152958_T02.CDS or GRMZM2G152958_T01.CDS or GRMZM2G145595_T02.CDS or GRMZM2G145595_T01.CDS or GRMZM2G073774_T01.CDS
   Note: Evidence and GPR from Uniprot or BRENDA

Genes: LOC113317930, lcl_NC_039366.1_prot_XP_026413402.1_2971, lcl_NC_039366.1_prot_XP_026413403.1_2972, lcl_NC_039366.1_prot_XP_026413404.1_2973, lcl_NC_039368.1_prot_XP_026425189.1_1867, lcl_NC_039368.1_prot_XP_026425190.1_1868, lcl_NC_039368.1_prot_XP_026425191.1_1869, LOC113287928, LOC113304963, LOC113318393, LOC113348578, lcl_NC_039358.1_prot_XP_026396780.1_2706, lcl_NC_039358.1_prot_XP_026409869.1_4852, lcl_NC_039359.1_prot_XP_026448192.1_3561, lcl_NC_039363.1_prot_XP_026392598.1_2278, lcl_NC_039363.1_prot_XP_026393960.1_4131, lcl_NC_039367.1_prot_XP_026422333.1_1301, A0A178U603, GRMZM2G152958_T02.CDS, GRMZM2G152958_T01.CDS, GRMZM2G145595_T02.CDS, GRMZM2G145595_T01.CDS, GRMZM2G073774_T01.CDS